One subsystem of AGORA2 Klebsiella pneumoniae VAKPC297, a genome-scale metabolic model of Klebsiella pneumoniae VAKPC297, version 2.01: 23 reactions and 16 genes.
Reactions are grouped by the subsystem they have in other AGORA2 strains.

reaction | equation | compartment | EC | gene rule | PMID
oxidoreductase | 2-Octaprenyl-3-methyl-6-methoxy-1,4-benzoquinone + NADPH + O2 => H2O + NADP+ + 2-Octaprenyl-3-methyl-5-hydroxy-6-methoxy-1,4-benzoquinone | cytoplasm | 1.14.13.- | 1284831.3.2359_16.peg | -
3-demethylubiquinone-9 3-o-methyltransferase | S-Adenosyl-L-methionine + 2-Octaprenyl-3-methyl-5-hydroxy-6-methoxy-1,4-benzoquinone <=> S-Adenosyl-L-homocysteine + Ubiquinone-8 | cytoplasm | 2.1.1.64 | 1284831.3.764_11.peg or 1284831.3.764_11.peg | -
S-adenosylmethione:2-demthylmenaquinone methyltransferase (menaquinone 8) | 2-Demethylmenaquinone 8 + S-Adenosyl-L-methionine <=> S-Adenosyl-L-homocysteine + H+ + Menaquinone 8 | cytoplasm | - | 1284831.3.1168.peg | -
S-adenosylmethione:2-demthylmenaquinole methyltransferase (menaquinone 8) | 2-Demethylmenaquinol 8 + S-Adenosyl-L-methionine => S-Adenosyl-L-homocysteine + H+ + Menaquinol 8 | cytoplasm | 2.1.1.163 | - | -
Chorismate pyruvate lyase | chorismate => 4-hydroxybenzoate + Pyruvate | cytoplasm | 4.1.3.40 | 1284831.3.4459_1.peg | -
Hydroxybenzoate octaprenyltransferase | 4-hydroxybenzoate + all-trans-Octaprenyl diphosphate => 3-Octaprenyl-4-hydroxybenzoate + Diphosphate | cytoplasm | 2.5.1.39 | 1284831.3.4458_4.peg | -
Octaprenyl-hydroxybenzoate decarboxylase | 3-Octaprenyl-4-hydroxybenzoate + H+ => 2-Octaprenylphenol + CO2 | cytoplasm | 4.1.1.- | 1284831.3.4863_6.peg | -
2-Octaprenylphenol hydroxylase (anaerobic) | 2-Octaprenylphenol + 2 ATP + 3 H2O + NAD+ => 2-Octaprenyl-6-hydroxyphenol + 2 ADP + 3 H+ + NADH + 2 phosphate | cytoplasm | - | - | -
2-octaprenyl-6-hydroxyphenol methylase | 2-Octaprenyl-6-hydroxyphenol + S-Adenosyl-L-methionine => 2-Octaprenyl-6-methoxyphenol + S-Adenosyl-L-homocysteine + H+ | cytoplasm | 2.1.1.222, 2.1.1.64 | 1284831.3.764_11.peg or 1284831.3.764_11.peg | -
2-octaprenyl-6-methoxyphenol hydroxylase | 2-Octaprenyl-6-methoxyphenol + O2 => 2-Octaprenyl-6-methoxy-1,4-benzoquinone + H2O | cytoplasm | 1.14.13.- | 1284831.3.1663.peg | -
2-octaprenyl-6-methoxyphenol hydroxylase (anaerobic) | 2-Octaprenyl-6-methoxyphenol + 2 ATP + 3 H2O + NAD+ => 2-Octaprenyl-6-methoxy-1,4-benzoquinol + 2 ADP + 3 H+ + NADH + 2 phosphate | cytoplasm | 1.14.13.- | - | -
2-Octaprenyl-6-methoxy-benzoquinol methylase | 2-Octaprenyl-6-methoxy-1,4-benzoquinol + S-Adenosyl-L-methionine => 2-Octaprenyl-3-methyl-6-methoxy- 1,4-benzoquinol + S-Adenosyl-L-homocysteine + H+ | cytoplasm | 2.1.1.201 | - | -
2-Octaprenyl-3-methyl-6-methoxy-1,4-benzoquinol hydroxylase (anaerobic) | 2-Octaprenyl-3-methyl-6-methoxy- 1,4-benzoquinol + 2 ATP + 3 H2O + NAD+ => 2-Octaprenyl-3-methyl-5-hydroxy-6-methoxy-1,4-benzoquinol + 2 ADP + 3 H+ + NADH + 2 phosphate | cytoplasm | 1.14.13.- | - | -
3-Dimethylubiquinonol 3-methyltransferase | 2-Octaprenyl-3-methyl-5-hydroxy-6-methoxy-1,4-benzoquinol + S-Adenosyl-L-methionine => S-Adenosyl-L-homocysteine + H+ + Ubiquinol-8 | cytoplasm | 2.1.1.64 | - | -
isochorismate synthase | chorismate <=> Isochorismate | cytoplasm | 5.4.99.6 | 1284831.3.27.peg | -
2-succinyl-5-enolpyruvyl-6-hydroxy-3-cyclohexene-1-carboxylic-acid synthase | 2-Oxoglutarate + H+ + Isochorismate => 2-Succinyl-5-enolpyruvyl-6-hydroxy-3-cyclohexene-1-carboxylate + CO2 | cytoplasm | 2.2.1.9 | 1284831.3.26.peg | -
2-succinyl-6-hydroxy-2,4-cyclohexadiene-1-carboxylate synthase | 2-Succinyl-5-enolpyruvyl-6-hydroxy-3-cyclohexene-1-carboxylate => 2-Succinyl-6-hydroxy-2,4-cyclohexadiene-1-carboxylate + Pyruvate | cytoplasm | 4.2.99.20 | 1284831.3.25.peg | -
O-succinylbenzoate-CoA synthase | 2-Succinyl-6-hydroxy-2,4-cyclohexadiene-1-carboxylate => H2O + o-Succinylbenzoate | cytoplasm | 4.2.1.- | 1284831.3.23.peg | -
o-succinylbenzoate-CoA ligase | ATP + CoA + o-Succinylbenzoate => AMP + Diphosphate + O-Succinylbenzoyl-CoA | cytoplasm | 6.2.1.26 | 1284831.3.22.peg | -
1,4-dihydroxy-2-naphthoyl-CoA synthase | H+ + O-Succinylbenzoyl-CoA => 1,4-Dihydroxy-2-naphthoyl-CoA + H2O | cytoplasm | - | HK45_RS26980 | -
1,4-dihydroxy-2-naphthoyl-CoA hydrolase | 1,4-Dihydroxy-2-naphthoyl-CoA + H2O => CoA + 1,4-Dihydroxy-2-naphthoate + H+ | cytoplasm | - | 1284831.3.474.peg | -
1,4-dihydroxy-2-naphthoate octaprenyltransferase | 1,4-Dihydroxy-2-naphthoate + all-trans-Octaprenyl diphosphate => 2-Demethylmenaquinone 8 + CO2 + H+ + Diphosphate | cytoplasm | - | 1284831.3.951.peg | -
naphthoate synthase | O-Succinylbenzoyl-CoA => CoA + 1,4-Dihydroxy-2-naphthoate | cytoplasm | 4.1.3.36 | 1284831.3.24.peg | -

Genes: 1284831.3.2359_16.peg, 1284831.3.1663.peg, 1284831.3.1168.peg, 1284831.3.4459_1.peg, 1284831.3.951.peg, HK45_RS26980, 1284831.3.764_11.peg, 1284831.3.4458_4.peg, 1284831.3.27.peg, 1284831.3.474.peg, 1284831.3.24.peg, 1284831.3.4863_6.peg, 1284831.3.26.peg, 1284831.3.25.peg, 1284831.3.22.peg, 1284831.3.23.peg

Subsystem: Ubiquinone and other terpenoid-quinone biosynthesis